A KEGG organism pathway
Organism: Salmonella enterica subsp. enterica serovar Typhi Ty21a (Prokaryotes > Bacteria > Enterobacteria > Salmonella)
Projected from a reference pathway through KEGG orthologs, so not all of it need apply to this organism.

Reactions:
  Succinate + Quinone => Fumarate + Hydroquinone. Quinone + Succinate <=> Hydroquinone + Fumarate (R02164, EC 1.3.5.1). Catalysed by succinate dehydrogenase flavoprotein subunit: sdhA (TY21A_10880); succinate dehydrogenase iron-sulfur subunit: sdhB (TY21A_10875); succinate dehydrogenase cytochrome b subunit: sdhC (TY21A_10890); succinate dehydrogenase membrane anchor subunit: sdhD (TY21A_10885); succinate dehydrogenase flavoprotein subunit: TY21A_22370; succinate dehydrogenase iron-sulfur subunit: TY21A_22365; succinate dehydrogenase subunit C: TY21A_22360; succinate dehydrogenase subunit D: TY21A_22355.
  Ubiquinone + NADH + H+ => Ubiquinol + NAD+. Ubiquinone + NADH + H+ + 4 H+ <=> Ubiquinol + NAD+ + 4 H+ (R11945, EC 7.1.1.2). Catalysed by NADH-quinone oxidoreductase subunit A: TY21A_02730; NADH-quinone oxidoreductase subunit B: TY21A_02735; NADH-quinone oxidoreductase subunit E: TY21A_02745; NADH-quinone oxidoreductase subunit F: TY21A_02750; NADH-quinone oxidoreductase subunit G: TY21A_02755; NADH-quinone oxidoreductase subunit H: TY21A_02760; NADH-quinone oxidoreductase subunit I: TY21A_02765; NADH-quinone oxidoreductase subunit J: TY21A_02770; NADH-quinone oxidoreductase subunit K: TY21A_02775; NADH-quinone oxidoreductase subunit L: TY21A_02780; NADH-quinone oxidoreductase subunit M: TY21A_02785; NADH-quinone oxidoreductase subunit N: TY21A_02790; NADH-quinone oxidoreductase subunit C/D: TY21A_02740.

Other genes on the map:
  TY21A_01830: polyphosphate kinase [K00937; EC 2.7.4.1]
  TY21A_05530: membrane protein [K22501; EC 7.1.1.7]
  TY21A_05545: cytochrome bd-II oxidase, subunit I [K00425; EC 7.1.1.7]
  TY21A_08685: NADH dehydrogenase [K03885; EC 1.6.5.9]
  TY21A_10835: cyd operon protein YbgT [K00424; EC 7.1.1.7]
  TY21A_10840: cytochrome d ubiquinol oxidase, subunit II [K00426; EC 7.1.1.7]
  TY21A_10845: cytochrome D ubiquinol oxidase subunit I [K00425; EC 7.1.1.7]
  TY21A_12265: cytochrome o ubiquinol oxidase subunit II [K02297; EC 7.1.1.3]
  TY21A_12270: cytochrome o ubiquinol oxidase subunit I [K02298; EC 7.1.1.3]
  TY21A_12275: cytochrome o ubiquinol oxidase subunit III [K02299]
  TY21A_12280: cytochrome o ubiquinol oxidase subunit IV [K02300]
  TY21A_12285: protoheme IX farnesyltransferase [K02257; EC 2.5.1.141]
  TY21A_12710: cytochrome D ubiquinol oxidase, subunit II [K00426; EC 7.1.1.7]
  TY21A_12715: terminal oxidase subunit I [K00425; EC 7.1.1.7]
  TY21A_18450: F0F1 ATP synthase subunit A [K02108]
  TY21A_18455: F0F1 ATP synthase subunit C [K02110]
  TY21A_18460: F0F1 ATP synthase subunit B [K02109]
  TY21A_18465: F0F1 ATP synthase subunit delta [K02113]
  TY21A_18470: F0F1 ATP synthase subunit alpha [K02111; EC 7.1.2.2, 7.2.2.1]
  TY21A_18475: F0F1 ATP synthase subunit gamma [K02115]
  TY21A_18480: F0F1 ATP synthase subunit beta [K02112; EC 7.1.2.2, 7.2.2.1]
  atpC (TY21A_18485): F0F1 ATP synthase subunit epsilon [K02114]
  TY21A_22735: inorganic pyrophosphatase [K01507; EC 3.6.1.1]

Compounds on the reference map, across all species:
H2O; ATP; NAD+; NADH; Oxygen; ADP; Orthophosphate; Diphosphate; Succinate; H+; Fumarate; Triphosphate

This pathway is Oxidative phosphorylation - Salmonella enterica subsp. enterica serovar Typhi Ty21a.
KEGG pathway sent00190
Class: Metabolism > Energy metabolism

Modules complete in this genome:
  Fumarate reductase, prokaryotes (M00150)
  Cytochrome bd ubiquinol oxidase (M00153)
  NADH:quinone oxidoreductase, prokaryotes (M00144)
  Succinate dehydrogenase, prokaryotes (M00149)
  Cytochrome o ubiquinol oxidase (M00417)
  F-type ATPase, prokaryotes and chloroplasts (M00157)
